Styrene degradation - Planococcus sp. MB-3u-03
KEGG pathway plx00643
Organism: Planococcus sp. MB-3u-03 (Prokaryotes > Bacteria > Bacilli > Planococcus)
The steps and any description are KEGG's general ones. This genome's genes are matched to them by orthology.
Class: Metabolism > Xenobiotics biodegradation and metabolism

## Reactions
Acrylamide => Acrylic acid. Acrylic acid + Ammonia <=> Acrylamide + H2O (R05551, EC 3.5.1.4). Catalysed by amidase: CW734_04745, CW734_06165, CW734_15575.
3-Vinylcatechol => 2-Hydroxy-6-oxoocta-2,4,7-trienoate. 3-Vinylcatechol + Oxygen <=> 2-Hydroxy-6-oxoocta-2,4,7-trienoate (R05404, EC 1.13.11.2). Catalysed by catechol 2,3-dioxygenase: CW734_03130.
2-Phenylacetamide => Phenylacetic acid. 2-Phenylacetamide + H2O <=> Phenylacetic acid + Ammonia (R02540, EC 3.5.1.4). Catalysed by amidase: CW734_04745, CW734_06165, CW734_15575.
